Miscellaneous in Pseudomonas aeruginosa PAK
Subsystem of AGORA2 Pseudomonas aeruginosa PAK, a genome-scale metabolic model of Pseudomonas aeruginosa PAK, version 2.01. It holds 18 reactions and 44 genes.
Reactions are grouped by the subsystem they have in other AGORA2 strains.

1. alpha-amino acid:NADP+ oxidoreductase (deaminating)
   alpha-Amino acid + H2O + NADP+ <=> 2-Oxocarboxylate + NADPH + Ammonium  (cytoplasm)
   Genes: Y880_RS15205

2. L-amino-aicd:NAD+ oxidoreductase (deaminating)
   H2O + L-2-Amino acid + NAD+ <=> 2-Oxocarboxylate + NADH + Ammonium  (cytoplasm)
   Genes: Y880_RS15205

3. Amide hydrolase
   Amide + H2O <=> R total + Ammonium  (cytoplasm)
   Genes: WP_003121330.1 or Y880_RS25600 or Y880_RS24630 or WP_003136032.1 or Y880_RS16140 or Y880_RS26400 or Y880_RS28090 or WP_003111119.1

4. cyclic 2,3-diphosphoglycerate synthase
   2,3-bisphosphonato-D-glycerate(5-) + ATP + H+ <=> ADP + Cyclic 2,3-bisphospho-D-glycerate + phosphate  (cytoplasm)
   Genes: Y880_RS16290 or WP_003098560.1

5. D-Glyceraldehyde 3-phosphate phosphatase
   L-arginine + Glyceraldehyde 3-phosphate <=> H+ + L-N2-(2-Carboxyethyl)arginine + phosphate  (cytoplasm)
   Genes: Y880_RS20555 or WP_003094332.1

6. Carboxylic Acid Dissociation, EC 4.2.1.1
   CO2 + H2O <=> H+ + Bicarbonate  (cytoplasm)
   Genes: Y880_RS07435 or WP_003083701.1 or Y880_RS27120 or WP_003107081.1 or Y880_RS21850 or WP_016253921.1

7. Peptidylproline Cis-Trans-Isomerase, EC 5.2.1.8
   Peptidylproline-(Omega=0) <=> Peptidylproline-(Omega=180)  (cytoplasm)
   Genes: WP_095866969.1 or WP_003118482.1

8. Methylated-DNA-[Protein]-Cysteine S-Methyltransferase, EC 2.1.1.63
   Protein-L-Cysteine + Dna-Containing-6-O-Methylguanine <=> Protein-S-Methyl-L-Cysteine + Dna-Containing-Guanine  (cytoplasm)
   Genes: Y880_RS12125 or WP_003109680.1

9. S-Adenosyl-L-Methionine:2- (3-Carboxy-3-Aminopropyl)-L-Histidine Methyltransferase, EC 2.1.1.98
   Peptide-2-[3-Carboxy-3-(Methylammonio)Propyl]-L-Histidine + S-Adenosyl-L-homocysteine + H+ <=> Peptide-2-(3-Carboxy-3-Aminopropyl)-L-Histidine + S-Adenosyl-L-methionine  (cytoplasm)
   Genes: WP_003114049.1

10. alcohol:NAD+ oxidoreductase
   2-Hydroxymethylnaphthalene + NAD+ <=> 2-Naphthaldehyde + H+ + NADH  (cytoplasm)
   Genes: Y880_RS08385 or Y880_RS25790 or WP_003120138.1 or Y880_RS07110 or WP_003118209.1 or Y880_RS02610 or Y880_RS24525 or Y880_RS08715

11. alcohol:NAD+ oxidoreductase
   1-Hydroxymethylnaphthalene + NAD+ <=> 1-Naphthaldehyde + H+ + NADH  (cytoplasm)
   Genes: Y880_RS08385 or WP_003120138.1 or Y880_RS25790 or Y880_RS07110 or WP_003118209.1 or Y880_RS02610 or Y880_RS24525 or Y880_RS08715

12. NAD+:peptide-diphthamide N-(ADP-D-ribosyl)transferase
   NAD+ + Peptide diphthamide <=> H+ + Nicotinamide + Peptide N-(ADP-D-ribosyl)diphthamide  (cytoplasm)
   Genes: Y880_RS20925

13. primary_alcohol:NAD+ oxidoreductase
   Primary alcohol + NAD+ <=> Aldehyde + H+ + NADH  (cytoplasm)
   Genes: Y880_RS24525 or Y880_RS08715 or Y880_RS08385 or Y880_RS25790 or WP_003120138.1 or Y880_RS07110 or WP_003118209.1 or Y880_RS02610

14. Aldehyde:oxygen oxidoreductase
   Aldehyde + H2O + O2 => R total + Hydrogen peroxide + H+  (cytoplasm)
   Genes: WP_012614256.1

15. [Acetyl-CoA carboxylase] phosphate phosphohydrolase
   [Acetyl-CoA carboxylase] phosphate + H2O <=> [Acetyl-CoA carboxylase] + H+ + phosphate  (cytoplasm)
   Genes: WP_003105672.1

16. Peroxidase (Multiple Substrates), EC 1.11.1.21, 1.11.1.6, 1.11.1.7
   Hydrogen peroxide + methanol => formaldehyde + 2 H2O  (cytoplasm)
   Genes: Y880_RS06855 or Y880_RS21410 or Y880_RS19440 or WP_003103909.1 or WP_003094881.1 or WP_003144436.1 or Y880_RS07950 or WP_021205537.1 or WP_003092073.1

17. Secondary_alcohol:NAD+ oxidoreductase
   Secondary alcohol + NAD+ <=> H+ + Ketone + NADH  (cytoplasm)
   Genes: Y880_RS08385 or Y880_RS25790 or WP_003120138.1 or Y880_RS07110 or WP_003118209.1 or Y880_RS02610 or Y880_RS24525 or Y880_RS08715

18. (S)-Methylmalonate Semialdehyde:Oxygen Oxidoreductase Valine, Leucine And Isoleucine Degradation, EC 1.2.3.1
   Methylmalonate + Hydrogen peroxide + H+ <=> 2-methyl-3-oxopropanoate + H2O + O2  (cytoplasm)
   Genes: WP_012614256.1